Purine metabolism in Johnsonella ignava
Subsystem of 43995.0 (lanl/friendlyNets), a genome-scale metabolic model of Johnsonella ignava. It holds 53 reactions and 32 genes.
The model file names no subsystems; reactions are grouped by the subsystem or pathway that their identifiers have in BiGG, VMH, KEGG or MetaCyc, so a group may be only a fragment of its pathway.

- XTP + H2O -> XMP + PPi + 2 H+ in the cytosol. XTP pyrophosphohydrolase (EC 3.6.1.-, 3.6.1.19, 3.6.1.66), encoded by EHI56671.1.
- L-Glutamine + H2O + ATP + XMP -> PPi + AMP + L-Glutamate + 3 H+ + GMP in the cytosol. Xanthosine-5'-phosphate:L-glutamine amido-ligase (AMP-forming) (EC 6.3.5.2), encoded by EHI56789.1 or EHI56789.1.
- GMP + H2O -> Guanosine + Phosphate in the cytosol. Guanosine 5'-monophosphate phosphohydrolase (EC 3.1.3.5), encoded by EHI55786.1.
- Phosphate + Guanosine <-> Guanine + Ribose 1-phosphate in the cytosol. guanosine:phosphate alpha-D-ribosyltransferase (EC 2.4.2.1, 2.4.2.15), encoded by EHI55990.1.
- PRPP + Guanine -> PPi + H+ + GMP in the cytosol. GMP:diphosphate 5-phospho-alpha-D-ribosyltransferase (EC 2.4.2.22, 2.4.2.7, 2.4.2.8), encoded by EHI56403.1.
- ATP + H+ + GMP <-> ADP + GDP in the cytosol. ATP:GMP phosphotransferase (EC 2.7.4.8), encoded by EHI54601.1 or EHI56062.1.
- Phosphate + Deoxyguanosine <-> Guanine + deoxyribose-1-phosphate in the cytosol. Deoxyguanosine:orthophosphate ribosyltransferase (EC 2.4.2.1, 2.4.2.4), encoded by EHI55990.1.
- H2O + Guanosine <-> D-Ribose + Guanine in the cytosol. Guanosine ribohydrolase (EC 3.2.2.1, 3.2.2.8), encoded by EHI54924.1.
- Xanthosine + H2O <-> D-Ribose + XAN in the cytosol. Xanthosine ribohydrolase (EC 3.2.2.1, 3.2.2.8), encoded by EHI54924.1.
- H2O + Inosine <-> D-Ribose + HYXN in the cytosol. Inosine ribohydrolase (EC 3.2.2.1, 3.2.2.2, 3.2.2.8), encoded by EHI54924.1.
- PRPP + HYXN -> PPi + H+ + IMP in the cytosol. IMP:diphosphate phospho-D-ribosyltransferase (EC 2.4.2.8), encoded by EHI56403.1.
- GTP + L-Aspartate + IMP -> Phosphate + GDP + 2 H+ + Adenylosuccinate in the cytosol. IMP:L-aspartate ligase (GDP-forming) (EC 6.3.4.4), encoded by EHI56196.1.
- Adenylosuccinate <-> Fumarate + AMP in the cytosol. N6-(1,2-dicarboxyethyl)AMP AMP-lyase (fumarate-forming) (EC 4.3.2.2), encoded by EHI56195.1 or EHI56195.1.
- SAICAR <-> H+ + Fumarate + AICAR in the cytosol. 1-(5'-Phosphoribosyl)-5-amino-4-(N-succinocarboxamide)-imidazole AMP-lyase (EC 4.3.2.2), encoded by EHI56195.1.
- AICAR + PPi + H+ <-> 5-Amino-4-imidazolecarboxyamide + PRPP in the cytosol. 1-(5'-Phosphoribosyl)-5-amino-4-imidazolecarboxamide:pyrophosphate phosphoribosyltransferase (EC 2.4.2.7), encoded by EHI56623.1.
- PRPP + Adenine -> PPi + AMP + H+ in the cytosol. AMP:diphosphate phospho-D-ribosyltransferase (EC 2.4.2.7, 2.4.2.8), encoded by EHI56623.1.
- H2O + L-Glutamine + PRPP -> 5-Phosphoribosylamine + PPi + L-Glutamate + H+ in the cytosol. 5-phosphoribosylamine:diphosphate phospho-alpha-D-ribosyltransferase (glutamate-amidating) (EC 2.4.2.14), encoded by EHI55915.1.
- ATP + Glycine + 5-Phosphoribosylamine -> ADP + Phosphate + H+ + GAR in the cytosol. 5-Phospho-D-ribosylamine:glycine ligase (ADP-forming) (EC 6.3.4.13), encoded by EHI54971.1.
- 10-Formyltetrahydrofolate + GAR <-> H+ + Tetrahydrofolate + N-Formyl-GAR in the cytosol. 10-Formyltetrahydrofolate:5'-phosphoribosylglycinamide formyltransferase (EC 2.1.2.2), encoded by EHI54972.1.
- 10-Formyltetrahydrofolate + AICAR <-> Tetrahydrofolate + FAICAR in the cytosol. 10-Formyltetrahydrofolate:5'-phosphoribosyl-5-amino-4-imidazolecarboxamide formyltransferase (EC 2.1.2.3), encoded by EHI56083.1.
- H2O + IMP <-> FAICAR in the cytosol. IMP 1,2-hydrolase (decyclizing) (EC 2.1.2.3, 3.5.4.10), encoded by EHI56082.1.
- H2O + ATP + L-Glutamine + N-Formyl-GAR -> ADP + Phosphate + L-Glutamate + H+ + 5'-Phosphoribosylformylglycinamidine in the cytosol. 5'-Phosphoribosylformylglycinamide:L-glutamine amido-ligase (ADP-forming) (EC 6.3.5.3), encoded by EHI56513.1 and EHI56513.1.
- 5'-Phosphoribosylformylglycinamidine + ATP -> AIR + ADP + Phosphate + H+ in the cytosol. 2-(Formamido)-N1-(5-phosphoribosyl)acetamidine cyclo-ligase (ADP-forming) (EC 6.3.3.1), encoded by EHI54973.1.
- H2O + IMP -> Phosphate + Inosine in the cytosol. Inosine 5'-monophosphate phosphohydrolase (EC 3.1.3.5, 3.1.3.99), encoded by EHI55786.1.
- Phosphate + Inosine <-> Ribose 1-phosphate + HYXN in the cytosol. inosine:phosphate alpha-D-ribosyltransferase (EC 2.4.2.1, 2.4.2.15), encoded by EHI55990.1.
- Deoxyinosine + Phosphate <-> HYXN + deoxyribose-1-phosphate in the cytosol. Deoxyinosine:orthophosphate ribosyltransferase (EC 2.4.2.1, 2.4.2.4), encoded by EHI55990.1.
- Deoxyadenosine + Phosphate <-> Adenine + deoxyribose-1-phosphate in the cytosol. Deoxyadenosine:orthophosphate ribosyltransferase (EC 2.4.2.1), encoded by EHI55990.1.
- Adenosine + Phosphate <-> Adenine + Ribose 1-phosphate in the cytosol. Adenosine:phosphate alpha-D-ribosyltransferase (EC 2.4.2.1), encoded by EHI55990.1.
- Phosphate + Xanthosine <-> XAN + Ribose 1-phosphate in the cytosol. Xanthosine:orthophosphate ribosyltransferase (EC 2.4.2.-, 2.4.2.1), encoded by EHI55990.1.
- H2O + NAD + IMP <-> NADH + H+ + XMP in the cytosol. IMP:NAD+ oxidoreductase (EC 1.1.1.205), encoded by EHI56139.1.
- H2O + XMP -> Phosphate + Xanthosine in the cytosol. Xanthosine 5'-phosphate phosphohydrolase (EC 3.1.3.5), encoded by EHI55786.1.
- Guanosine 3',5'-bis(diphosphate) + H2O -> GDP + PPi in the cytosol. guanosine-3',5'-bis(diphosphate) 3'-diphosphohydrolase (EC 3.1.7.2), encoded by EHI55270.1.
- ITP + H2O -> PPi + 2 H+ + IMP in the cytosol. Inosine 5'-triphosphate pyrophosphohydrolase (EC 3.6.1.-, 3.6.1.19, 3.6.1.8), encoded by EHI56671.1.
- ATP + AMP + H+ <-> 2 ADP in the cytosol. ATP:AMP phosphotransferase (EC 2.7.4.3), encoded by EHI56578.1.
- dGMP + H2O -> Deoxyguanosine + Phosphate in the cytosol. 2'-Deoxyguanosine 5'-monophosphate phosphohydrolase (EC 3.1.3.5), encoded by EHI55786.1.
- GTP + trdrd -> H2O + dGTP + trdox in the cytosol. 2'-Deoxyguanosine 5'-triphosphate:oxydized-thioredoxin 2'-oxidoreductase (EC 1.17.4.2), encoded by EHI55386.1.
- dGTP + Pyruvate <-> dGDP + Phosphoenolpyruvate + H+ in the cytosol. dGTP:pyruvate 2-O-phosphotransferase (EC 2.7.1.40), encoded by EHI56464.1.
- Pyruvate + dATP <-> Phosphoenolpyruvate + H+ + dADP in the cytosol. dATP:pyruvate 2-O-phosphotransferase (EC 2.7.1.40), encoded by EHI56464.1.
- dAMP + ATP + H+ <-> ADP + dADP in the cytosol. ATP:dAMP phosphotransferase (EC 2.7.4.11, 2.7.4.3), encoded by EHI56578.1.
- ATP + H+ + dGMP <-> ADP + dGDP in the cytosol. ATP:(d)GMP phosphotransferase (EC 2.7.4.12, 2.7.4.8), encoded by EHI56062.1.
- AppppA + H2O <-> ATP + AMP + H+ in the cytosol. P1,P4-bis(5'-adenosyl)-tetraphosphate adenylohydrolase (EC 3.6.1.17, 3.6.1.61), encoded by EHI56609.1.
- 5-phosphoribosyl-5-carboxyaminoimidazole <-> 5'-Phosphoribosyl-4-carboxy-5-aminoimidazole in the cytosol. 5-carboxyamino-1-(5-phospho-D-ribosyl)imidazole carboxymutase (EC 5.4.99.18), encoded by EHI54974.1.
- 5'-Phosphoribosyl-4-carboxy-5-aminoimidazole + ATP + L-Aspartate -> SAICAR + ADP + Phosphate + H+ in the cytosol. 1-(5-Phosphoribosyl)-5-amino-4-carboxyimidazole:L-aspartate ligase (ADP-forming) (EC 6.3.2.6), encoded by EHI56194.1.
- ADPribose + H2O -> AMP + 2 H+ + ribose-5-phosphate in the cytosol. ADPribose ribophosphohydrolase (EC 3.6.1.-, 3.6.1.13, 3.6.1.21), encoded by EHI55545.1.
- Pyruvate + GTP -> GDP + Phosphoenolpyruvate + H+ in the cytosol. GTP:pyruvate 2-O-phosphotransferase (EC 2.7.1.40), encoded by EHI56464.1.
- ATP + GTP -> Guanosine 5'-triphosphate,3'-diphosphate + AMP + 2 H+ in the cytosol. ATP:GTP 3'-diphosphotransferase (EC 2.7.6.5), encoded by EHI55893.1 or EHI55270.1.
- H2O + GTP -> Phosphate + GDP + H+ in the cytosol. GTP phosphohydrolase (vesicle-releasing) (EC 3.6.1.15, 3.6.1.5, 3.6.5.1), encoded by EHI55851.1.
- H2O + dAMP -> Phosphate + Deoxyadenosine in the cytosol. 2'-Deoxyadenosine 5'-monophosphate phosphohydrolase (EC 3.1.3.5), encoded by EHI55786.1.
- GDP + trdrd -> H2O + dGDP + trdox in the cytosol. 2'-Deoxyguanosine 5'-diphosphate:oxidized-thioredoxin 2'-oxidoreductase (EC 1.17.4.1), encoded by EHI56716.1 or EHI56285.1.
- ATP + CO2 + NH3 <-> ADP + 2 H+ + Carbamoylphosphate in the cytosol. ATP:carbamate phosphotransferase (EC 2.7.2.2), encoded by EHI56667.1.
- dITP + H2O -> dIMP + PPi + 2 H+ in the cytosol. 2'-Deoxyinosine-5'-triphosphate pyrophosphohydrolase (EC 3.6.1.-, 3.6.1.19), encoded by EHI56671.1.
- ATP + trdrd -> H2O + dATP + trdox in the cytosol. 2'-Deoxyadenosine 5'-triphosphate:oxydized-thioredoxin 2'-oxidoreductase (EC 1.17.4.2), encoded by EHI55386.1.
- 5-Hydroxy-2-oxo-4-ureido-2,5-dihydro-1H-imidazole-5-carboxylate -> (R)-Allantoin + CO2 in the cytosol. rxn04457, no gene assigned.

Genes: EHI56403.1, EHI55990.1, EHI56195.1, EHI56623.1, EHI56671.1, EHI55270.1, EHI56578.1, EHI55786.1, EHI56464.1, EHI56789.1, EHI55386.1, EHI54924.1, EHI55915.1, EHI56196.1, EHI56062.1, EHI56609.1, EHI56194.1, EHI56082.1, EHI54974.1, EHI55545.1, EHI54971.1, EHI55893.1, EHI54973.1, EHI56083.1, EHI56139.1, EHI55851.1, EHI56513.1, EHI56716.1, EHI56285.1, EHI56667.1, EHI54972.1, EHI54601.1